Cardiolipin Biosynthesis CL(10:0/16:1(11Z)/18:1(9Z)/24:1(11Z)) (SMP0004611, PW005409)

Organism: Saccharomyces cerevisiae
Category: Metabolite Pathway / Metabolic

Description:
The biosynthesis of cardiolipin (CL) begins in the endoplasmic reticulum. Glycerone phosphate interacts with an NADPH resulting in the release of NADP and glycerol 3-phosphate. Glycerol 3-phosphate reacts with glycerol-3-phosphate O-acyltransferase resulting in the release of 1-acyl-sn-glycerol 3-phosphate (lysophosphatidic acid or LysoPA). The resulting compound reacts with an acyl-CoA via lysophosphatidate acyltransferase, resulting in the release of a phosphatidic acid (PA or 1,2-diacyl-sn-glycerol 3-phosphate). Phosphatidic acid is transported to the mitochondrial outer membrane. Once in, it gets transported into the mitochondrial inner membrane. The phosphatidic acid reacts with cytidine triphosphate through a phosphatidate cytidyltransferase resulting in the release of a CDP-diacylglycerol (CDP-DG). The resulting compound reacts with a glycerol 3-phosphate through a CDP-diacylglycerol-glycerol-3-phosphate 3-phosphatidyltransferase resulting in the release of cytidine monophosphate and phosphatidylglycerophosphate (PGP). PGP reacts with phosphatidylglycerophosphatase GEP4 resulting in the release of phosphatidylglycerol (PG). PG reacts with a CDP-DG through a cardiolipin synthase resulting in the release of CL and cytidine monophosphate. Cardiolipin remodelling begins with the removal of an acyl chain to form 1-monolysocardiolipin (1-MLCL) via the lipase Cld1p. This is followed by the enzyme Taz1p transferring an acyl chain from a phospholipid (e.g. phosphatidylcholine) to reform cardiolipin.

Steps:
1. Hydrogen Ion + Glycerone phosphate + NADPH => NADP + Glycerol 3-phosphate
2. (2E)-Hexadecenoyl-CoA + Glycerol 3-phosphate => Coenzyme A + 1-palmitoylglycerol 3-phosphate; catalysed by Glycerol-3-phosphate O-acyltransferase (GPT2, SCT1)
3. Palmityl-CoA + 1-palmitoylglycerol 3-phosphate => Coenzyme A + PA(10:0/16:1(11Z)); catalysed by oleoyl-CoA: lysophosphatidate acyltransferase (LOA1, ALE1, TGL4, SLC1, TGL5)
4. Transport: PA(10:0/16:1(11Z)) [Endoplasmic Reticulum] => PA(10:0/16:1(11Z)) [Mitochondrial Outer Membrane]; transporter: ERMES COMPLEX (MMM1, MDM12, MDM10, MDM34)
5. Transport: PA(10:0/16:1(11Z)) [Mitochondrial Outer Membrane] => PA(10:0/16:1(11Z)) [Inner Membrane]; transporter: Ups1/Mdm35p heterodimer (UPS1, MDM35)
6. PA(10:0/16:1(11Z)) + Cytidine triphosphate + Hydrogen Ion => Pyrophosphate + CDP-DG(10:0/16:1(11Z)); catalysed by Phosphatidate cytidylyltransferase (CDS1, TAM41); EC 2.7.7.41
7. CDP-DG(10:0/16:1(11Z)) + Glycerol 3-phosphate => Cytidine monophosphate + PGP(16:0/16:0) + Hydrogen Ion; catalysed by CDP-diacylglycerol--glycerol-3-phosphate 3-phosphatidyltransferase (PGS1); EC 2.7.8.5
8. Water + PGP(16:0/16:0) => PG(16:0/16:0) + Phosphate; catalysed by Phosphatidylglycerophosphatase GEP4, mitochondrial (GEP4); EC 3.1.3.27
9. PG(16:0/16:0) + CDP-DG(18:1(9Z)/24:1(11Z)) => Cytidine monophosphate + CL(10:0/16:1(11Z)/18:1(9Z)/24:1(11Z)) + Hydrogen Ion; catalysed by Cardiolipin synthase (CMP-forming) (CRD1); EC 2.7.8.41
10. CL(10:0/16:1(11Z)/18:1(9Z)/24:1(11Z)) => CL(10:0/16:1(11Z)/18:1(9Z)/24:1(11Z)) (the change is not specified)
11. CL(10:0/16:1(11Z)/18:1(9Z)/24:1(11Z)) => 1-MLCL(0:0/16:0/16:0/16:0); catalysed by lipase Cldp1 (CENPK1137D_3078)
12. 1-MLCL(0:0/16:0/16:0/16:0) => 2-MLCL(16:0/16:0/16:0/0:0)
13. 2-MLCL(16:0/16:0/16:0/0:0) => 2-MLCL(16:0/16:0/16:0/0:0) (the change is not specified)
14. 2-MLCL(16:0/16:0/16:0/0:0) => CL(10:0/16:1(11Z)/18:1(9Z)/24:1(11Z)); catalysed by transacylase Taz1p (CENPK1137D_1833)

Proteins:
Glycerol-3-phosphate O-acyltransferase 2 (GPT2, P36148); Glycerol-3-phosphate O-acyltransferase 1 (SCT1, P32784); acyl-CoA:lyso-phospholipid acyltransferase (ALE1, Q08548); Probable 1-acyl-sn-glycerol-3-phosphate acyltransferase (SLC1, P33333); Lipase 4 (TGL4, P36165); Lysophosphatidic acid:oleoyl-CoA acyltransferase 1 (LOA1, Q06508); Lipase 5 (TGL5, Q12043); CDP-diacylglycerol--glycerol-3-phosphate 3-phosphatidyltransferase (PGS1, P25578); Phosphatidate cytidylyltransferase, mitochondrial (TAM41, P53230); Phosphatidylglycerophosphatase GEP4, mitochondrial (GEP4, P38812); Protein UPS1, mitochondrial (UPS1, Q05776); Mitochondrial distribution and morphology protein 34 (MDM34, P53083); Phosphatidate cytidylyltransferase (CDS1, P38221); Mitochondrial distribution and morphology protein 35 (MDM35, O60200); Maintenance of mitochondrial morphology protein 1 (MMM1, P41800); Mitochondrial distribution and morphology protein 10 (MDM10, P18409); Mitochondrial distribution and morphology protein 12 (MDM12, Q92328); Cardiolipin synthase (CMP-forming) (CRD1, Q07560); lipase Cldp1 (CENPK1137D_3078, N1P9W4); transacylase Taz1p (CENPK1137D_1833, N1NWI7)

Metabolites:
(2E)-Hexadecenoyl-CoA; 1-MLCL(0:0/16:0/16:0/16:0); 1-palmitoylglycerol 3-phosphate; 2-MLCL(16:0/16:0/16:0/0:0); CDP-DG(10:0/16:1(11Z)); CDP-DG(18:1(9Z)/24:1(11Z)); CL(10:0/16:1(11Z)/18:1(9Z)/24:1(11Z)); Coenzyme A; Cytidine monophosphate; Cytidine triphosphate; Glycerol 3-phosphate; Glycerone phosphate; Hydrogen Ion; NADP; NADPH; PA(10:0/16:1(11Z)); PG(16:0/16:0); PGP(16:0/16:0); Palmityl-CoA; Phosphate; Pyrophosphate; Water

References:
PMID 8196651, PMID 7961476, PMID 15210723, PMID 7476212, PMID 8789261, PMID 9169874, PMID 11544256, PMID 8196765, PMID 24374639, PMID 7608137, PMID 1332308, PMID 8972579, PMID 8203164